Reactions with no subsystem in an organism or community that the file does not name (part 1 of 4)
Subsystem of unknown_taxon_SEED_model (freiburgermsu/CommScores), a genome-scale metabolic model of an organism or community that the file does not name. It holds 408 reactions and 553 genes.

1. FACOAL160(ISO), EC 6.2.1.3
   ATP + CoA + fa6 → PPi + AMP + fa6coa  (cytosol)
   Genes: EL_S16_assembly.RAST.CDS.113 or EL_S16_assembly.RAST.CDS.113_mRNA

2. isohexadecanoyl-glycerol-3-phosphate O-acyltransferase, EC 2.3.1.15
   Glycerol-3-phosphate + fa6coa → CoA + 1-isohexadecanoyl-sn-glycerol 3-phosphate  (cytosol)
   Genes: EL_S16_assembly.RAST.CDS.1190 or EL_S16_assembly.RAST.CDS.1190_mRNA

3. Acyl carrier protein acetyltransferase
   CoA + Myristoyl-ACP ⇌ Myristoyl-CoA + ACP  (cytosol)
   Genes: EL_S16_assembly.RAST.CDS.634 or EL_S16_assembly.RAST.CDS.634_mRNA or EL_S16_assembly.RAST.CDS.700 or EL_S16_assembly.RAST.CDS.700_mRNA

4. myristoyl CoA hydrolase, EC 3.1.2.2
   H2O + Myristoyl-CoA → CoA + H+ + Myristic acid  (cytosol)
   Genes: EL_S16_assembly.RAST.CDS.2743 or EL_S16_assembly.RAST.CDS.2743_mRNA

5. Lysophospholipase L2 (2-acylglycerophosphoethanolamine, n-C14:0), EC 3.1.1.5
   H2O + 2-Acyl-sn-glycero-3-phosphoethanolamine tetradecanoyl ⇌ H+ + Glycerophosphoethanolamine + Myristic acid  (cytosol)
   Genes: EL_S16_assembly.RAST.CDS.3417 or EL_S16_assembly.RAST.CDS.3417_mRNA

6. Lysophospholipase L1 (2-acylglycerophosphoethanolamine, n-C16:1) (periplasm), EC 3.1.1.5
   H2O + 1-Acyl-sn-glycero-3-phosphoethanolamine hexadec-9-enoyl ⇌ H+ + Glycerophosphoethanolamine + hexadecenoate  (cytosol)
   Genes: EL_S16_assembly.RAST.CDS.3417 or EL_S16_assembly.RAST.CDS.3417_mRNA

7. Lysophospholipase L2 (2-acylglycerophosphoethanolamine, n-C12:0), EC 3.1.1.5
   H2O + 2-Acyl-sn-glycero-3-phosphoethanolamine dodecanoyl ⇌ H+ + Glycerophosphoethanolamine + ddca  (cytosol)
   Genes: EL_S16_assembly.RAST.CDS.3417 or EL_S16_assembly.RAST.CDS.3417_mRNA

8. Lysophospholipase L1 (2-acylglycerophosphoethanolamine, n-C18:1) (periplasm), EC 3.1.1.5
   H2O + L-2-Lysophosphatidylethanolamine ⇌ H+ + Glycerophosphoethanolamine + octadecenoate  (cytosol)
   Genes: EL_S16_assembly.RAST.CDS.3417 or EL_S16_assembly.RAST.CDS.3417_mRNA

9. Lysophospholipase L2 (2-acylglycerophosphoethanolamine, n-C16:0), EC 3.1.1.5
   H2O + 2-Acyl-sn-glycero-3-phosphoethanolamine (n-C16:0) ⇌ H+ + Palmitate + Glycerophosphoethanolamine  (cytosol)
   Genes: EL_S16_assembly.RAST.CDS.3417 or EL_S16_assembly.RAST.CDS.3417_mRNA

10. Lysophospholipase L1 (2-acylglycerophosphotidate, n-C16:0) (periplasm), EC 3.1.1.5
   H2O + 1-hexadecanoyl-sn-glycerol 3-phosphate ⇌ 2 H+ + Glycerol-3-phosphate + Palmitate  (cytosol)
   Genes: EL_S16_assembly.RAST.CDS.3417 or EL_S16_assembly.RAST.CDS.3417_mRNA

11. isopentadecanoyl-CDPdiacylglycerol:sn-glycerol-3-phosphate 3-phosphatidyltransferase, EC 2.7.8.5
   Glycerol-3-phosphate + CDP-1,2-diisopentadecanoylglycerol ⇌ CMP + Diisopentadecanoylphosphatidylglycerophosphate  (cytosol)
   Genes: EL_S16_assembly.RAST.CDS.3 or EL_S16_assembly.RAST.CDS.3_mRNA

12. isopentadecanoyl-Phosphatidylglycerophosphate phosphohydrolase, EC 3.1.3.27
   H2O + Diisopentadecanoylphosphatidylglycerophosphate → Phosphate + H+ + Diisopentadecanoylphosphatidylglycerol  (cytosol)
   Genes: (EL_S16_assembly.RAST.CDS.2779 or EL_S16_assembly.RAST.CDS.2779_mRNA) or (EL_S16_assembly.RAST.CDS.897 or EL_S16_assembly.RAST.CDS.897_mRNA)

13. anteisopentadecanoyl-glycerol-3-phosphate O-acyltransferase, EC 2.3.1.15
   Glycerol-3-phosphate + fa4coa → CoA + 1-anteisopentadecanoyl-sn-glycerol 3-phosphate  (cytosol)
   Genes: EL_S16_assembly.RAST.CDS.1190 or EL_S16_assembly.RAST.CDS.1190_mRNA

14. isoheptadecanoyl-glycerol-3-phosphate O-acyltransferase, EC 2.3.1.15
   Glycerol-3-phosphate + fa11coa → CoA + 1-isoheptadecanoyl-sn-glycerol 3-phosphate  (cytosol)
   Genes: EL_S16_assembly.RAST.CDS.1190 or EL_S16_assembly.RAST.CDS.1190_mRNA

15. Lysophospholipase L2 (2-acylglycerophosphotidate, n-C12:0), EC 3.1.1.5
   H2O + 2-dodecanoyl-sn-glycerol 3-phosphate ⇌ 2 H+ + Glycerol-3-phosphate + ddca  (cytosol)
   Genes: EL_S16_assembly.RAST.CDS.3417 or EL_S16_assembly.RAST.CDS.3417_mRNA

16. Lysophospholipase L1 (2-acylglycerophosphotidate, n-C12:0) (periplasm), EC 3.1.1.5
   H2O + 1-dodecanoyl-sn-glycerol 3-phosphate ⇌ H+ + Glycerol-3-phosphate + ddca  (cytosol)
   Genes: EL_S16_assembly.RAST.CDS.3417 or EL_S16_assembly.RAST.CDS.3417_mRNA

17. Lysophospholipase L2 (2-acylglycerophosphotidate, n-C18:1), EC 3.1.1.5
   H2O + 2-octadec-11-enoyl-sn-glycerol 3-phosphate ⇌ 2 H+ + Glycerol-3-phosphate + octadecenoate  (cytosol)
   Genes: EL_S16_assembly.RAST.CDS.3417 or EL_S16_assembly.RAST.CDS.3417_mRNA

18. Lysophospholipase L1 (2-acylglycerophosphotidate, n-C18:1) (periplasm), EC 3.1.1.5
   H2O + 1-octadec-11-enoyl-sn-glycerol 3-phosphate ⇌ 2 H+ + Glycerol-3-phosphate + octadecenoate  (cytosol)
   Genes: EL_S16_assembly.RAST.CDS.3417 or EL_S16_assembly.RAST.CDS.3417_mRNA

19. anteisopentadecanoyl-CDPdiacylglycerol:sn-glycerol-3-phosphate 3-phosphatidyltransferase, EC 2.7.8.5
   Glycerol-3-phosphate + CDP-1,2-dianteisopentadecanoylglycerol ⇌ CMP + Dianteisopentadecanoylphosphatidylglycerophosphate  (cytosol)
   Genes: EL_S16_assembly.RAST.CDS.3 or EL_S16_assembly.RAST.CDS.3_mRNA

20. anteisopentadecanoyl-Phosphatidylglycerophosphate phosphohydrolase, EC 3.1.3.27
   H2O + Dianteisopentadecanoylphosphatidylglycerophosphate → Phosphate + H+ + Dianteisopentadecanoylphosphatidylglycerol  (cytosol)
   Genes: (EL_S16_assembly.RAST.CDS.2779 or EL_S16_assembly.RAST.CDS.2779_mRNA) or (EL_S16_assembly.RAST.CDS.897 or EL_S16_assembly.RAST.CDS.897_mRNA)

21. glycerol-3-phosphate acyltransferase (C18:0), EC 2.3.1.15
   H+ + Glycerol-3-phosphate + Octadecanoyl-ACP → ACP + 1-octadecanoyl-sn-glycerol 3-phosphate  (cytosol)
   Genes: EL_S16_assembly.RAST.CDS.1190 or EL_S16_assembly.RAST.CDS.1190_mRNA

22. acyl-[acyl-carrier-protein] synthetase  (n-C16:1), EC 6.2.1.20
   ATP + ACP + hexadecenoate → PPi + AMP + 2 H+ + Hexadecenoyl-ACP  (cytosol)
   Genes: EL_S16_assembly.RAST.CDS.1473 or (EL_S16_assembly.RAST.CDS.1473 and (EL_S16_assembly.RAST.CDS.702 or EL_S16_assembly.RAST.CDS.702_mRNA))

23. glycerol-3-phosphate acyltransferase (C16:1), EC 2.3.1.15
   2 H+ + Glycerol-3-phosphate + Hexadecenoyl-ACP → ACP + 1-hexadec-9-enoyl-sn-glycerol 3-phosphate  (cytosol)
   Genes: EL_S16_assembly.RAST.CDS.1190 or EL_S16_assembly.RAST.CDS.1190_mRNA

24. palmitate acyl carrier protein ligase, EC 6.2.1.20
   ATP + Palmitate + ACP → PPi + AMP + 2 H+ + Palmitoyl-ACP  (cytosol)
   Genes: EL_S16_assembly.RAST.CDS.1473 or EL_S16_assembly.RAST.CDS.1473

25. glycerol-3-phosphate acyltransferase (C16:0), EC 2.3.1.15
   2 H+ + Glycerol-3-phosphate + Palmitoyl-ACP → ACP + 1-hexadecanoyl-sn-glycerol 3-phosphate  (cytosol)
   Genes: (EL_S16_assembly.RAST.CDS.1190 or EL_S16_assembly.RAST.CDS.1190_mRNA) or (EL_S16_assembly.RAST.CDS.702 or EL_S16_assembly.RAST.CDS.702_mRNA)

26. acyl-[acyl-carrier-protein] synthetase  (n-C8:0), EC 6.2.1.20, 6.2.1.47
   ATP + octanoate + ACP → PPi + AMP + H+ + Octanoyl-ACP  (cytosol)
   Genes: EL_S16_assembly.RAST.CDS.1473 or EL_S16_assembly.RAST.CDS.1473

27. laurate acyl carrier protein ligase, EC 6.2.1.20
   ATP + ddca + ACP → PPi + AMP + H+ + Dodecanoyl-ACP  (cytosol)
   Genes: EL_S16_assembly.RAST.CDS.1473 and EL_S16_assembly.RAST.CDS.1473 and (EL_S16_assembly.RAST.CDS.702 or EL_S16_assembly.RAST.CDS.702_mRNA)

28. glycerol-3-phosphate acyltransferase (C12:0), EC 2.3.1.15
   Glycerol-3-phosphate + Dodecanoyl-ACP → ACP + 1-dodecanoyl-sn-glycerol 3-phosphate  (cytosol)
   Genes: (EL_S16_assembly.RAST.CDS.1190 or EL_S16_assembly.RAST.CDS.1190_mRNA) and (EL_S16_assembly.RAST.CDS.702 or EL_S16_assembly.RAST.CDS.702_mRNA)

29. acyl-[acyl-carrier-protein] synthetase  (n-C14:1), EC 6.2.1.20
   ATP + ACP + tetradecenoate → PPi + AMP + 2 H+ + Tetradecenoyl-ACP  (cytosol)
   Genes: EL_S16_assembly.RAST.CDS.702 or EL_S16_assembly.RAST.CDS.702_mRNA

30. glycerol-3-phosphate acyltransferase (C14:1), EC 2.3.1.15
   2 H+ + Glycerol-3-phosphate + Tetradecenoyl-ACP → ACP + 1-tetradec-7-enoyl-sn-glycerol 3-phosphate  (cytosol)
   Genes: (EL_S16_assembly.RAST.CDS.1190 or EL_S16_assembly.RAST.CDS.1190_mRNA) or (EL_S16_assembly.RAST.CDS.702 or EL_S16_assembly.RAST.CDS.702_mRNA)

31. GramNegativeBiomass
   0.0121667 DNA + 0.544167 Protein + 0.191167 mRNA + 0.00160004 CoA + 0.00160004 ACP + 0.00160004 NAD + 0.00160004 NADP + 0.00160004 K+ + 0.00160004 Mg + 0.00160004 fe3 + 0.00160004 Ca2+ + 0.00160004 Cl- + 0.00160004 Co2+ + 0.00160004 Cu2+ + 0.00160004 FAD + 0.00160004 Fe2+ + 0.00160004 Mn2+ + 0.00160004 Sulfate + 0.00160004 Zn2+ + 0.00160004 Pyridoxal phosphate + 0.00160004 Riboflavin + 0.00160004 S-Adenosyl-L-methionine + 0.00160004 10-Formyltetrahydrofolate + 0.00160004 Tetrahydrofolate + 0.00160004 5-Methyltetrahydrofolate + 0.00160004 GSH + 0.00160004 Heme + 0.00160004 Siroheme + 0.00160004 Spermidine + 0.00160004 Putrescine + 0.00160004 TPP + 0.00160004 Ubiquinone-8 + 0.00160004 2-Demethylmenaquinone 8 + 0.00160004 Menaquinone 8 + 0.00160004 Calomide + 0.0248035 Stearoylcardiolipin (B. subtilis) + 0.0248035 Phosphatidylglycerol dioctadecanoyl + 0.0248035 phosphatidylethanolamine dioctadecanoyl + 0.0320793 Lauroyl-KDO2-lipid IV(A) + 0.0320793 Bactoprenyl diphosphate + 0.0320793 Peptidoglycan polymer (n subunits) + 40 ATP + 40 H2O → 0.00160004 apo-ACP + 39.9984 Phosphate + 0.00160004 Dimethylbenzimidazole + 0.00160004 Cobinamide + 0.0320793 Peptidoglycan polymer (n-1 subunits) + 40 ADP + 40 H+ + Biomass  (cytosol)

32. Peptidoglycan subunit synthesis
   Undecaprenyl-diphospho-N-acetylmuramoyl--N-acetylglucosamine-L-ala-D-glu-meso-2-6-diaminopimeloyl-D-ala-D-ala + Peptidoglycan polymer (n-1 subunits) ⇌ Bactoprenyl diphosphate + Peptidoglycan polymer (n subunits)  (cytosol)
   Genes: EL_S16_assembly.RAST.CDS.2029 or EL_S16_assembly.RAST.CDS.3118

33. O16 antigen polymerase (periplasm)
   2 O16 antigen undecaprenyl diphosphate ⇌ Bactoprenyl diphosphate + (O16 antigen)x2 undecaprenyl diphosphate  (cytosol)
   Genes: EL_S16_assembly.RAST.CDS.3647 or EL_S16_assembly.RAST.CDS.3647_mRNA

34. Lysophospholipase L1 (2-acylglycerophosphotidate, n-C14:1) (periplasm), EC 3.1.1.5
   H2O + 1-tetradec-7-enoyl-sn-glycerol 3-phosphate → 2 H+ + Glycerol-3-phosphate + tetradecenoate  (cytosol)
   Genes: EL_S16_assembly.RAST.CDS.3417 or EL_S16_assembly.RAST.CDS.3417_mRNA

35. Phosphatidylglycerol synthase (n-C16:0), EC 2.7.8.5
   Glycerol-3-phosphate + CDP-1,2-dihexadecanoylglycerol ⇌ CMP + Phosphatidylglycerophosphate dihexadecanoyl  (cytosol)
   Genes: EL_S16_assembly.RAST.CDS.3 or EL_S16_assembly.RAST.CDS.3_mRNA

36. phosphatidylglycerol phosphate phosphatase (n-C16:0), EC 3.1.3.27
   H2O + Phosphatidylglycerophosphate dihexadecanoyl → Phosphate + H+ + Phosphatidylglycerol dihexadecanoyl  (cytosol)
   Genes: (EL_S16_assembly.RAST.CDS.2779 or EL_S16_assembly.RAST.CDS.2779_mRNA) or (EL_S16_assembly.RAST.CDS.897 or EL_S16_assembly.RAST.CDS.897_mRNA)

37. apolipoprotein N-acyltransferase (phosphatidylglycerol, periplasm)
   applipoprotein + Phosphatidylglycerol dihexadecanoyl ⇌ H+ + Lipoprotein + 2-Acyl-sn-glycero-3-phosphoglycerol hexadecanoyl  (cytosol)
   Genes: EL_S16_assembly.RAST.CDS.4047

38. apolipoprotein N-acyltransferase (phosphatidylethanolamine, periplasm)
   applipoprotein + phosphatidylethanolamine dihexadecanoyl ⇌ H+ + Lipoprotein + 2-Acyl-sn-glycero-3-phosphoethanolamine (n-C16:0)  (cytosol)
   Genes: EL_S16_assembly.RAST.CDS.4047

39. 2-acyl-glycerophospho-ethanolamine acyltransferase (n-C16:0), EC 2.3.1.40
   ATP + Palmitate + 2-Acyl-sn-glycero-3-phosphoethanolamine (n-C16:0) → PPi + AMP + H+ + phosphatidylethanolamine dihexadecanoyl  (cytosol)
   Genes: EL_S16_assembly.RAST.CDS.1473 or EL_S16_assembly.RAST.CDS.1473

40. 2-acyl-glycerophospho-glycerol acyltransferase (n-C16:0), EC 2.3.1.40
   ATP + Palmitate + 2-Acyl-sn-glycero-3-phosphoglycerol hexadecanoyl → PPi + AMP + H+ + Phosphatidylglycerol dihexadecanoyl  (cytosol)
   Genes: EL_S16_assembly.RAST.CDS.1473 or EL_S16_assembly.RAST.CDS.1473

41. Lysophospholipase L2 (2-acylglycerophosphoglycerol, n-C16:0), EC 3.1.1.5
   H2O + 2-Acyl-sn-glycero-3-phosphoglycerol hexadecanoyl ⇌ H+ + Palmitate + Glycerophosphoglycerol  (cytosol)
   Genes: EL_S16_assembly.RAST.CDS.3417 or EL_S16_assembly.RAST.CDS.3417_mRNA

42. Lysophospholipase L2 (2-acylglycerophosphotidate, n-C16:0), EC 3.1.1.5
   H2O + 2-hexadecanoyl-sn-glycerol 3-phosphate ⇌ 2 H+ + Glycerol-3-phosphate + Palmitate  (cytosol)
   Genes: EL_S16_assembly.RAST.CDS.3417 or EL_S16_assembly.RAST.CDS.3417_mRNA

43. Phosphatidylglycerol synthase (n-C18:1), EC 2.7.8.5
   Glycerol-3-phosphate + CDP-1,2-dioctadec-11-enoylglycerol ⇌ CMP + Phosphatidylglycerophosphate dioctadec-11-enoyl  (cytosol)
   Genes: EL_S16_assembly.RAST.CDS.3 or EL_S16_assembly.RAST.CDS.3_mRNA

44. phosphatidylglycerol phosphate phosphatase (n-C18:1), EC 3.1.3.27
   H2O + Phosphatidylglycerophosphate dioctadec-11-enoyl → Phosphate + H+ + Phosphatidylglycerol dioctadec-11-enoyl  (cytosol)
   Genes: (EL_S16_assembly.RAST.CDS.2779 or EL_S16_assembly.RAST.CDS.2779_mRNA) or (EL_S16_assembly.RAST.CDS.897 or EL_S16_assembly.RAST.CDS.897_mRNA)

45. Lysophospholipase L2 (2-acylglycerophosphotidate, n-C18:0), EC 3.1.1.5
   H2O + 2-octadecanoyl-sn-glycerol 3-phosphate ⇌ 2 H+ + Glycerol-3-phosphate + ocdca  (cytosol)
   Genes: EL_S16_assembly.RAST.CDS.3417 or EL_S16_assembly.RAST.CDS.3417_mRNA

46. isopentadecanoyl-glycerol-3-phosphate O-acyltransferase, EC 2.3.1.15
   Glycerol-3-phosphate + fa3coa → CoA + 1-isopentadecanoyl-sn-glycerol 3-phosphate  (cytosol)
   Genes: EL_S16_assembly.RAST.CDS.1190 or EL_S16_assembly.RAST.CDS.1190_mRNA

47. Lysophospholipase L1 (2-acylglycerophosphotidate, n-C18:0) (periplasm), EC 3.1.1.5
   H2O + 1-octadecanoyl-sn-glycerol 3-phosphate ⇌ H+ + Glycerol-3-phosphate + ocdca  (cytosol)
   Genes: EL_S16_assembly.RAST.CDS.3417 or EL_S16_assembly.RAST.CDS.3417_mRNA

48. isohexadecanoyl-CDPdiacylglycerol:sn-glycerol-3-phosphate 3-phosphatidyltransferase, EC 2.7.8.5
   Glycerol-3-phosphate + CDP-1,2-diisohexadecanoylglycerol ⇌ CMP + Diisohexadecanoylphosphatidylglycerophosphate  (cytosol)
   Genes: EL_S16_assembly.RAST.CDS.3 or EL_S16_assembly.RAST.CDS.3_mRNA

49. isohexadecanoyl-Phosphatidylglycerophosphate phosphohydrolase, EC 3.1.3.27
   H2O + Diisohexadecanoylphosphatidylglycerophosphate → Phosphate + H+ + Diisohexadecanoylphosphatidylglycerol  (cytosol)
   Genes: (EL_S16_assembly.RAST.CDS.2779 or EL_S16_assembly.RAST.CDS.2779_mRNA) or (EL_S16_assembly.RAST.CDS.897 or EL_S16_assembly.RAST.CDS.897_mRNA)

50. Lysophospholipase L2 (2-acylglycerophosphotidate, n-C16:1), EC 3.1.1.5
   H2O + 2-hexadec-9-enoyl-sn-glycerol 3-phosphate ⇌ 2 H+ + Glycerol-3-phosphate + hexadecenoate  (cytosol)
   Genes: EL_S16_assembly.RAST.CDS.3417 or EL_S16_assembly.RAST.CDS.3417_mRNA

51. glycerol-3-phosphate dehydrogenase (menaquinone-8), EC 1.1.99.5
   Glycerol-3-phosphate + Menaquinone 8 → Glycerone-phosphate + Menaquinol 8  (cytosol)
   Genes: (EL_S16_assembly.RAST.CDS.3149 or EL_S16_assembly.RAST.CDS.3149_mRNA) or ((EL_S16_assembly.RAST.CDS.1658 or EL_S16_assembly.RAST.CDS.1658_mRNA) and (EL_S16_assembly.RAST.CDS.1657 or EL_S16_assembly.RAST.CDS.1657_mRNA))

52. Glycerone phosphate phosphohydrolase (alkaline optimum), EC 3.1.3.1, 3.1.3.2
   H2O + Glycerone-phosphate → Phosphate + Glycerone  (cytosol)
   Genes: EL_S16_assembly.RAST.CDS.2815 or EL_S16_assembly.RAST.CDS.2815_mRNA

53. Trimethylamine N-oxide reductase (menaquinol 8)
   H+ + (CH3)3NO + Menaquinol 8 ⇌ H2O + (CH3)3N + Menaquinone 8  (cytosol)
   Genes: EL_S16_assembly.RAST.CDS.379 or (EL_S16_assembly.RAST.CDS.40 or EL_S16_assembly.RAST.CDS.40_mRNA) or (EL_S16_assembly.RAST.CDS.380 or EL_S16_assembly.RAST.CDS.380_mRNA) or EL_S16_assembly.RAST.CDS.41

54. Trimethylamine N-oxide reductase (demethylmenaquinol 8)
   H+ + (CH3)3NO + 2-Demethylmenaquinol 8 ⇌ H2O + (CH3)3N + 2-Demethylmenaquinone 8  (cytosol)
   Genes: EL_S16_assembly.RAST.CDS.487 and EL_S16_assembly.RAST.CDS.485 and (EL_S16_assembly.RAST.CDS.338 or EL_S16_assembly.RAST.CDS.486)

55. quinone reductase, EC 1.6.5.2, 1.6.5.3
   NADH + H+ + 2-Demethylmenaquinone 8 → NAD + 2-Demethylmenaquinol 8  (cytosol)
   Genes: EL_S16_assembly.RAST.CDS.718 or EL_S16_assembly.RAST.CDS.718_mRNA

56. fumarate reductase, EC 1.3.99.1
   Fumarate + 2-Demethylmenaquinol 8 ⇌ Succinate + 2-Demethylmenaquinone 8  (cytosol)
   Genes: ((EL_S16_assembly.RAST.CDS.3910 or EL_S16_assembly.RAST.CDS.3910_mRNA) and (EL_S16_assembly.RAST.CDS.3907 or EL_S16_assembly.RAST.CDS.3907_mRNA) and (EL_S16_assembly.RAST.CDS.3909 or EL_S16_assembly.RAST.CDS.3909_mRNA) and (EL_S16_assembly.RAST.CDS.3908 or EL_S16_assembly.RAST.CDS.3908_mRNA)) or ((EL_S16_assembly.RAST.CDS.1068 or EL_S16_assembly.RAST.CDS.1068_mRNA) and (EL_S16_assembly.RAST.CDS.1067 or EL_S16_assembly.RAST.CDS.1067_mRNA) and (EL_S16_assembly.RAST.CDS.1065 or EL_S16_assembly.RAST.CDS.1065_mRNA))

57. protoporphyrinogen oxidase (anaerobic), EC 1.3.3.4
   3 Fumarate + ProtoporphyrinogenIX ⇌ 3 Succinate + Protoporphyrin  (cytosol)
   Genes: (EL_S16_assembly.RAST.CDS.3439 or EL_S16_assembly.RAST.CDS.3439_mRNA) or EL_S16_assembly.RAST.CDS.3439

58. fumarate reductase, EC 1.3.99.1
   Fumarate + Menaquinol 8 ⇌ Succinate + Menaquinone 8  (cytosol)
   Genes: ((EL_S16_assembly.RAST.CDS.3910 or EL_S16_assembly.RAST.CDS.3910_mRNA) and (EL_S16_assembly.RAST.CDS.3907 or EL_S16_assembly.RAST.CDS.3907_mRNA) and (EL_S16_assembly.RAST.CDS.3909 or EL_S16_assembly.RAST.CDS.3909_mRNA) and (EL_S16_assembly.RAST.CDS.3908 or EL_S16_assembly.RAST.CDS.3908_mRNA)) or ((EL_S16_assembly.RAST.CDS.1068 or EL_S16_assembly.RAST.CDS.1068_mRNA) and (EL_S16_assembly.RAST.CDS.1067 or EL_S16_assembly.RAST.CDS.1067_mRNA) and (EL_S16_assembly.RAST.CDS.1065 or EL_S16_assembly.RAST.CDS.1065_mRNA))

59. O-Succinyl-L-homoserine succinate-lyase (adding cysteine), EC 2.5.1.48
   Succinate + H+ + Cystathionine ⇌ L-Cysteine + O-Succinyl-L-homoserine  (cytosol)
   Genes: EL_S16_assembly.RAST.CDS.2919 or EL_S16_assembly.RAST.CDS.2919_mRNA

60. Gly-Cys aminopeptidase, EC 3.4.11.2
   H2O + Gly-Cys ⇌ Glycine + L-Cysteine  (cytosol)
   Genes: (EL_S16_assembly.RAST.CDS.2048 or EL_S16_assembly.RAST.CDS.2048_mRNA) or (EL_S16_assembly.RAST.CDS.965 or EL_S16_assembly.RAST.CDS.965_mRNA) or (EL_S16_assembly.RAST.CDS.1506 or EL_S16_assembly.RAST.CDS.1506_mRNA) or (EL_S16_assembly.RAST.CDS.446 or EL_S16_assembly.RAST.CDS.446_mRNA) or (EL_S16_assembly.RAST.CDS.2517 or EL_S16_assembly.RAST.CDS.554) or (EL_S16_assembly.RAST.CDS.1835 or EL_S16_assembly.RAST.CDS.1835_mRNA) or (EL_S16_assembly.RAST.CDS.2517 or EL_S16_assembly.RAST.CDS.554)

61. aminopeptidase, EC 3.4.13.18
   H2O + gly-asp-L ⇌ Glycine + L-Aspartate  (cytosol)
   Genes: (EL_S16_assembly.RAST.CDS.2048 or EL_S16_assembly.RAST.CDS.2048_mRNA) or (EL_S16_assembly.RAST.CDS.965 or EL_S16_assembly.RAST.CDS.965_mRNA) or (EL_S16_assembly.RAST.CDS.1506 or EL_S16_assembly.RAST.CDS.1506_mRNA) or (EL_S16_assembly.RAST.CDS.446 or EL_S16_assembly.RAST.CDS.446_mRNA) or (EL_S16_assembly.RAST.CDS.2517 or EL_S16_assembly.RAST.CDS.554) or (EL_S16_assembly.RAST.CDS.1835 or EL_S16_assembly.RAST.CDS.1835_mRNA) or (EL_S16_assembly.RAST.CDS.2517 or EL_S16_assembly.RAST.CDS.554)

62. Gly-Phe aminopeptidase, EC 3.4.11.2
   H2O + Gly-Phe ⇌ Glycine + L-Phenylalanine  (cytosol)
   Genes: (EL_S16_assembly.RAST.CDS.2048 or EL_S16_assembly.RAST.CDS.2048_mRNA) or (EL_S16_assembly.RAST.CDS.965 or EL_S16_assembly.RAST.CDS.965_mRNA) or (EL_S16_assembly.RAST.CDS.1506 or EL_S16_assembly.RAST.CDS.1506_mRNA) or (EL_S16_assembly.RAST.CDS.446 or EL_S16_assembly.RAST.CDS.446_mRNA) or (EL_S16_assembly.RAST.CDS.2517 or EL_S16_assembly.RAST.CDS.554) or (EL_S16_assembly.RAST.CDS.1835 or EL_S16_assembly.RAST.CDS.1835_mRNA) or (EL_S16_assembly.RAST.CDS.2517 or EL_S16_assembly.RAST.CDS.554)

63. aminopeptidase, EC 3.4.13.18
   H2O + L-alanylglycine ⇌ Glycine + L-Alanine  (cytosol)
   Genes: (EL_S16_assembly.RAST.CDS.2048 or EL_S16_assembly.RAST.CDS.2048_mRNA) or (EL_S16_assembly.RAST.CDS.965 or EL_S16_assembly.RAST.CDS.965_mRNA) or (EL_S16_assembly.RAST.CDS.1506 or EL_S16_assembly.RAST.CDS.1506_mRNA) or (EL_S16_assembly.RAST.CDS.446 or EL_S16_assembly.RAST.CDS.446_mRNA) or (EL_S16_assembly.RAST.CDS.2517 or EL_S16_assembly.RAST.CDS.554) or (EL_S16_assembly.RAST.CDS.1835 or EL_S16_assembly.RAST.CDS.1835_mRNA) or (EL_S16_assembly.RAST.CDS.2517 or EL_S16_assembly.RAST.CDS.554)

64. Gly-Try aminopeptidase, EC 3.4.11.2
   H2O + Gly-Tyr ⇌ Glycine + L-Tyrosine  (cytosol)
   Genes: (EL_S16_assembly.RAST.CDS.2048 or EL_S16_assembly.RAST.CDS.2048_mRNA) or (EL_S16_assembly.RAST.CDS.965 or EL_S16_assembly.RAST.CDS.965_mRNA) or (EL_S16_assembly.RAST.CDS.1506 or EL_S16_assembly.RAST.CDS.1506_mRNA) or (EL_S16_assembly.RAST.CDS.446 or EL_S16_assembly.RAST.CDS.446_mRNA) or (EL_S16_assembly.RAST.CDS.2517 or EL_S16_assembly.RAST.CDS.554) or (EL_S16_assembly.RAST.CDS.1835 or EL_S16_assembly.RAST.CDS.1835_mRNA) or (EL_S16_assembly.RAST.CDS.2517 or EL_S16_assembly.RAST.CDS.554)

65. aminopeptidase, EC 3.4.13.18
   H2O + Gly-Gln ⇌ Glycine + L-Glutamine  (cytosol)
   Genes: (EL_S16_assembly.RAST.CDS.2048 or EL_S16_assembly.RAST.CDS.2048_mRNA) or (EL_S16_assembly.RAST.CDS.965 or EL_S16_assembly.RAST.CDS.965_mRNA) or (EL_S16_assembly.RAST.CDS.1506 or EL_S16_assembly.RAST.CDS.1506_mRNA) or (EL_S16_assembly.RAST.CDS.446 or EL_S16_assembly.RAST.CDS.446_mRNA) or (EL_S16_assembly.RAST.CDS.2517 or EL_S16_assembly.RAST.CDS.554) or (EL_S16_assembly.RAST.CDS.1835 or EL_S16_assembly.RAST.CDS.1835_mRNA) or (EL_S16_assembly.RAST.CDS.2517 or EL_S16_assembly.RAST.CDS.554)

66. methionyl aminopeptidase
   H2O + gly-glu-L ⇌ L-Glutamate + Glycine  (cytosol)
   Genes: (EL_S16_assembly.RAST.CDS.2048 or EL_S16_assembly.RAST.CDS.2048_mRNA) or (EL_S16_assembly.RAST.CDS.965 or EL_S16_assembly.RAST.CDS.965_mRNA) or (EL_S16_assembly.RAST.CDS.1506 or EL_S16_assembly.RAST.CDS.1506_mRNA) or (EL_S16_assembly.RAST.CDS.446 or EL_S16_assembly.RAST.CDS.446_mRNA) or (EL_S16_assembly.RAST.CDS.2517 or EL_S16_assembly.RAST.CDS.554) or (EL_S16_assembly.RAST.CDS.1835 or EL_S16_assembly.RAST.CDS.1835_mRNA) or (EL_S16_assembly.RAST.CDS.2517 or EL_S16_assembly.RAST.CDS.554)

67. 10-Formyltetrahydrofolate:L-glutamate ligase (ADP-forming), EC 6.3.2.12, 6.3.2.17
   ATP + L-Glutamate + 10-Formyltetrahydrofolate → ADP + Phosphate + H+ + 10-Formyl-THF-L-glutamate  (cytosol)
   Genes: EL_S16_assembly.RAST.CDS.1578 and EL_S16_assembly.RAST.CDS.1578

68. Protein synthesis (B. subtilis)
   0.388589 L-Glutamate + 27.685 H2O + 35.595 ATP + 0.904338 Glycine + 0.759012 L-Alanine + 0.506271 L-Lysine + 0.356206 L-Aspartate + 0.437557 L-Arginine + 0.388589 L-Glutamine + 0.318295 L-Serine + 0.226677 L-Methionine + 0.0837204 L-Tryptophan + 0.274066 L-Phenylalanine + 0.21404 L-Tyrosine + 0.135058 L-Cysteine + 0.665814 L-Leucine + 0.140587 L-Histidine + 0.326983 L-Proline + 0.356206 L-Asparagine + 0.624744 L-Valine + 0.374372 L-Threonine + 0.428869 L-Isoleucine → Protein + 35.595 ADP + 35.595 Phosphate + 35.595 H+  (cytosol)
   Genes: (EL_S16_assembly.RAST.CDS.1903 or EL_S16_assembly.RAST.CDS.1903_mRNA) and EL_S16_assembly.RAST.CDS.1020 and (EL_S16_assembly.RAST.CDS.488 or EL_S16_assembly.RAST.CDS.488_mRNA) and (EL_S16_assembly.RAST.CDS.3972 or EL_S16_assembly.RAST.CDS.3972_mRNA) and (EL_S16_assembly.RAST.CDS.3957 or EL_S16_assembly.RAST.CDS.3957_mRNA) and (EL_S16_assembly.RAST.CDS.37 or EL_S16_assembly.RAST.CDS.37_mRNA) and (EL_S16_assembly.RAST.CDS.1243 or EL_S16_assembly.RAST.CDS.1243_mRNA) and (EL_S16_assembly.RAST.CDS.4337 or EL_S16_assembly.RAST.CDS.4337_mRNA) and (EL_S16_assembly.RAST.CDS.2070 or EL_S16_assembly.RAST.CDS.2070_mRNA) and (EL_S16_assembly.RAST.CDS.1901 or EL_S16_assembly.RAST.CDS.1901_mRNA) and EL_S16_assembly.RAST.CDS.697 and (EL_S16_assembly.RAST.CDS.288 or EL_S16_assembly.RAST.CDS.288_mRNA) and (EL_S16_assembly.RAST.CDS.3968 or EL_S16_assembly.RAST.CDS.3968_mRNA) and (EL_S16_assembly.RAST.CDS.1240 or EL_S16_assembly.RAST.CDS.1240_mRNA) and (EL_S16_assembly.RAST.CDS.209 or EL_S16_assembly.RAST.CDS.209_mRNA) and (EL_S16_assembly.RAST.CDS.208 or EL_S16_assembly.RAST.CDS.208_mRNA) and (EL_S16_assembly.RAST.CDS.2224 or EL_S16_assembly.RAST.CDS.2224_mRNA) and (EL_S16_assembly.RAST.CDS.1022 or EL_S16_assembly.RAST.CDS.1022_mRNA) and (EL_S16_assembly.RAST.CDS.205 or EL_S16_assembly.RAST.CDS.205_mRNA) and (EL_S16_assembly.RAST.CDS.206 or EL_S16_assembly.RAST.CDS.206_mRNA) and (EL_S16_assembly.RAST.CDS.3954 or EL_S16_assembly.RAST.CDS.4390) and (EL_S16_assembly.RAST.CDS.3106 or EL_S16_assembly.RAST.CDS.3106_mRNA) and (EL_S16_assembly.RAST.CDS.449 or EL_S16_assembly.RAST.CDS.449_mRNA) and (EL_S16_assembly.RAST.CDS.1091 or EL_S16_assembly.RAST.CDS.1091_mRNA or EL_S16_assembly.RAST.CDS.2603 or EL_S16_assembly.RAST.CDS.2603_mRNA) and (EL_S16_assembly.RAST.CDS.4335 or EL_S16_assembly.RAST.CDS.4335_mRNA) and (EL_S16_assembly.RAST.CDS.3975 or EL_S16_assembly.RAST.CDS.3975_mRNA) and (EL_S16_assembly.RAST.CDS.3952 or EL_S16_assembly.RAST.CDS.3952_mRNA) and (EL_S16_assembly.RAST.CDS.2049 or EL_S16_assembly.RAST.CDS.2049_mRNA) and (EL_S16_assembly.RAST.CDS.3453 or EL_S16_assembly.RAST.CDS.3453_mRNA) and EL_S16_assembly.RAST.CDS.3951 and (EL_S16_assembly.RAST.CDS.2955 or EL_S16_assembly.RAST.CDS.2955_mRNA) and (EL_S16_assembly.RAST.CDS.3062 or EL_S16_assembly.RAST.CDS.3062_mRNA) and (EL_S16_assembly.RAST.CDS.4336 or EL_S16_assembly.RAST.CDS.4336_mRNA) and (EL_S16_assembly.RAST.CDS.3973 or EL_S16_assembly.RAST.CDS.3973_mRNA) and (EL_S16_assembly.RAST.CDS.2103 or EL_S16_assembly.RAST.CDS.2103_mRNA) and (EL_S16_assembly.RAST.CDS.47 or EL_S16_assembly.RAST.CDS.47_mRNA) and (EL_S16_assembly.RAST.CDS.3976 or EL_S16_assembly.RAST.CDS.3976_mRNA) and (EL_S16_assembly.RAST.CDS.3226 or EL_S16_assembly.RAST.CDS.3226_mRNA) and (EL_S16_assembly.RAST.CDS.3959 or EL_S16_assembly.RAST.CDS.3959_mRNA) and (EL_S16_assembly.RAST.CDS.3967 or EL_S16_assembly.RAST.CDS.3967_mRNA) and (EL_S16_assembly.RAST.CDS.2204 or EL_S16_assembly.RAST.CDS.2204_mRNA) and (EL_S16_assembly.RAST.CDS.3813 or EL_S16_assembly.RAST.CDS.3813_mRNA) and (EL_S16_assembly.RAST.CDS.1019 or EL_S16_assembly.RAST.CDS.1019_mRNA) and (EL_S16_assembly.RAST.CDS.2916 or EL_S16_assembly.RAST.CDS.4391) and (EL_S16_assembly.RAST.CDS.3970 or EL_S16_assembly.RAST.CDS.3970_mRNA) and (EL_S16_assembly.RAST.CDS.3961 or EL_S16_assembly.RAST.CDS.3961_mRNA) and (EL_S16_assembly.RAST.CDS.203 or EL_S16_assembly.RAST.CDS.203_mRNA) and EL_S16_assembly.RAST.CDS.3962 and (EL_S16_assembly.RAST.CDS.4469 or EL_S16_assembly.RAST.CDS.4469_mRNA) and (EL_S16_assembly.RAST.CDS.3958 or EL_S16_assembly.RAST.CDS.3958_mRNA) and (EL_S16_assembly.RAST.CDS.3063 or EL_S16_assembly.RAST.CDS.3063_mRNA) and (EL_S16_assembly.RAST.CDS.3971 or EL_S16_assembly.RAST.CDS.3971_mRNA) and (EL_S16_assembly.RAST.CDS.3942 or EL_S16_assembly.RAST.CDS.3942_mRNA) and (EL_S16_assembly.RAST.CDS.2223 or EL_S16_assembly.RAST.CDS.2223_mRNA) and (EL_S16_assembly.RAST.CDS.3956 or EL_S16_assembly.RAST.CDS.3956_mRNA) and (EL_S16_assembly.RAST.CDS.3963 or EL_S16_assembly.RAST.CDS.3963_mRNA) and (EL_S16_assembly.RAST.CDS.3814 or EL_S16_assembly.RAST.CDS.3814_mRNA) and (EL_S16_assembly.RAST.CDS.3960 or EL_S16_assembly.RAST.CDS.3960_mRNA) and (EL_S16_assembly.RAST.CDS.1327 or EL_S16_assembly.RAST.CDS.1327_mRNA) and (EL_S16_assembly.RAST.CDS.3969 or EL_S16_assembly.RAST.CDS.3969_mRNA) and (EL_S16_assembly.RAST.CDS.1824 or EL_S16_assembly.RAST.CDS.1824_mRNA) and (EL_S16_assembly.RAST.CDS.3953 or EL_S16_assembly.RAST.CDS.3953_mRNA) and (EL_S16_assembly.RAST.CDS.3974 or EL_S16_assembly.RAST.CDS.3974_mRNA) and (EL_S16_assembly.RAST.CDS.967 or EL_S16_assembly.RAST.CDS.967_mRNA) and EL_S16_assembly.RAST.CDS.2379 and (EL_S16_assembly.RAST.CDS.4100 or EL_S16_assembly.RAST.CDS.4100_mRNA) and (EL_S16_assembly.RAST.CDS.2308 or EL_S16_assembly.RAST.CDS.2308_mRNA) and (EL_S16_assembly.RAST.CDS.3964 or EL_S16_assembly.RAST.CDS.3964_mRNA) and (EL_S16_assembly.RAST.CDS.3949 or EL_S16_assembly.RAST.CDS.3949_mRNA) and (EL_S16_assembly.RAST.CDS.3965 or EL_S16_assembly.RAST.CDS.3965_mRNA) and (EL_S16_assembly.RAST.CDS.3966 or EL_S16_assembly.RAST.CDS.3966_mRNA) and EL_S16_assembly.RAST.CDS.2378 and (EL_S16_assembly.RAST.CDS.3227 or EL_S16_assembly.RAST.CDS.3227_mRNA) and (EL_S16_assembly.RAST.CDS.4334 or EL_S16_assembly.RAST.CDS.4334_mRNA) and (EL_S16_assembly.RAST.CDS.3035 or EL_S16_assembly.RAST.CDS.3035_mRNA)

69. methionyl aminopeptidase
   H2O + ala-L-glu-L ⇌ L-Glutamate + L-Alanine  (cytosol)
   Genes: (EL_S16_assembly.RAST.CDS.2048 or EL_S16_assembly.RAST.CDS.2048_mRNA) or (EL_S16_assembly.RAST.CDS.965 or EL_S16_assembly.RAST.CDS.965_mRNA) or (EL_S16_assembly.RAST.CDS.1506 or EL_S16_assembly.RAST.CDS.1506_mRNA) or (EL_S16_assembly.RAST.CDS.446 or EL_S16_assembly.RAST.CDS.446_mRNA) or (EL_S16_assembly.RAST.CDS.2517 or EL_S16_assembly.RAST.CDS.554) or (EL_S16_assembly.RAST.CDS.1835 or EL_S16_assembly.RAST.CDS.1835_mRNA) or (EL_S16_assembly.RAST.CDS.2517 or EL_S16_assembly.RAST.CDS.554)

70. gamma glutamyltranspeptidase family protein, EC 2.3.2.2
   L-Glutamate + H+ + L-3-Cyanoalanine → H2O + CO2 + gamma-Glutamyl-3-aminopropiononitrile  (cytosol)
   Genes: EL_S16_assembly.RAST.CDS.4210

71. methionyl aminopeptidase
   H2O + ala-L-Thr-L ⇌ L-Alanine + L-Threonine  (cytosol)
   Genes: (EL_S16_assembly.RAST.CDS.2048 or EL_S16_assembly.RAST.CDS.2048_mRNA) or (EL_S16_assembly.RAST.CDS.965 or EL_S16_assembly.RAST.CDS.965_mRNA) or (EL_S16_assembly.RAST.CDS.1506 or EL_S16_assembly.RAST.CDS.1506_mRNA) or (EL_S16_assembly.RAST.CDS.446 or EL_S16_assembly.RAST.CDS.446_mRNA) or (EL_S16_assembly.RAST.CDS.2517 or EL_S16_assembly.RAST.CDS.554) or (EL_S16_assembly.RAST.CDS.1835 or EL_S16_assembly.RAST.CDS.1835_mRNA) or (EL_S16_assembly.RAST.CDS.2517 or EL_S16_assembly.RAST.CDS.554)

72. aminopeptidase, EC 3.4.13.18
   H2O + Ala-Gln ⇌ L-Alanine + L-Glutamine  (cytosol)
   Genes: (EL_S16_assembly.RAST.CDS.965 or EL_S16_assembly.RAST.CDS.965_mRNA) or (EL_S16_assembly.RAST.CDS.1506 or EL_S16_assembly.RAST.CDS.1506_mRNA) or (EL_S16_assembly.RAST.CDS.446 or EL_S16_assembly.RAST.CDS.446_mRNA) or (EL_S16_assembly.RAST.CDS.1835 or EL_S16_assembly.RAST.CDS.1835_mRNA)

73. aminopeptidase, EC 3.4.13.18
   H2O + ala-L-asp-L ⇌ L-Alanine + L-Aspartate  (cytosol)
   Genes: (EL_S16_assembly.RAST.CDS.2048 or EL_S16_assembly.RAST.CDS.2048_mRNA) or (EL_S16_assembly.RAST.CDS.965 or EL_S16_assembly.RAST.CDS.965_mRNA) or (EL_S16_assembly.RAST.CDS.1506 or EL_S16_assembly.RAST.CDS.1506_mRNA) or (EL_S16_assembly.RAST.CDS.446 or EL_S16_assembly.RAST.CDS.446_mRNA) or (EL_S16_assembly.RAST.CDS.2517 or EL_S16_assembly.RAST.CDS.554) or (EL_S16_assembly.RAST.CDS.1835 or EL_S16_assembly.RAST.CDS.1835_mRNA) or (EL_S16_assembly.RAST.CDS.2517 or EL_S16_assembly.RAST.CDS.554)

74. aminopeptidase, EC 3.4.13.18
   H2O + Ala-His ⇌ L-Alanine + L-Histidine  (cytosol)
   Genes: (EL_S16_assembly.RAST.CDS.2048 or EL_S16_assembly.RAST.CDS.2048_mRNA) or (EL_S16_assembly.RAST.CDS.965 or EL_S16_assembly.RAST.CDS.965_mRNA) or (EL_S16_assembly.RAST.CDS.1506 or EL_S16_assembly.RAST.CDS.1506_mRNA) or (EL_S16_assembly.RAST.CDS.446 or EL_S16_assembly.RAST.CDS.446_mRNA) or (EL_S16_assembly.RAST.CDS.2517 or EL_S16_assembly.RAST.CDS.554) or (EL_S16_assembly.RAST.CDS.1835 or EL_S16_assembly.RAST.CDS.1835_mRNA) or (EL_S16_assembly.RAST.CDS.2517 or EL_S16_assembly.RAST.CDS.554)